L-ornithine biosynthesis II in an organism or community that the file does not name
Subsystem of IAI1 (PaulineGHG/aucomana), a genome-scale metabolic model of an organism or community that the file does not name. It holds 4 reactions and 4 genes.

- NAD(P)+ + H2O + L-glutamate ⇌ NAD(P)H + 2-oxoglutarate + ammonium + H+ in the cytosol. L-Glutamate:NAD+ oxidoreductase (deaminating), encoded by ECIAI1_1822.
- L-ornithine + 2-oxoglutarate ⇌ L-glutamate-5-semialdehyde + L-glutamate in the cytosol. Ornithine--oxo-glutarate aminotransferase, encoded by ECIAI1_3220.
- L-glutamate + ATP → γ-L-glutamyl 5-phosphate + ADP in the cytosol. gamma-glutamate kinase, encoded by ECIAI1_0281.
- γ-L-glutamyl 5-phosphate + NADPH + H+ → NADP+ + L-glutamate-5-semialdehyde + phosphate in the cytosol. gamma-glutamylphosphate reductase, encoded by ECIAI1_0282.

Genes: ECIAI1_1822, ECIAI1_0281, ECIAI1_0282, ECIAI1_3220